# Biosynthesis of amino acids - Aliarcobacter cibarius
KEGG pathway acib01230
Organism: Aliarcobacter cibarius (Prokaryotes > Bacteria > Campylobacterota > Aliarcobacter)
Derived from the reference map by orthology, which does not show that the pathway is active here.
Class: Pathway map

This map presents a modular architecture of the biosynthesis pathways of twenty amino acids, which may be viewed as consisting of the core part and its extensions. The core part is the KEGG module for conversion of three-carbon compounds from glyceraldehyde-3P to pyruvate, together with the pathways around serine and glycine. This KEGG module is the most conserved one in the KEGG MODULE database and is found in almost all the completely sequenced genomes. The extensions are the pathways containing the reaction modules RM001, RM033, RM032, and RM002 for biosynthesis of branched-chain amino acids (left) and basic amino acids (bottom), and the pathways for biosynthesis of histidine and aromatic amino acids (top right). It is interesting to note that the so-called essential amino acids that cannot be synthesized in human and other organisms generally appear in these extensions. Furthermore, the bottom extension of basic amino acids appears to be most divergent containing multiple pathways for lysine biosynthesis and multiple gene sets for arginine biosynthesis.

Valine/isoleucine biosynthesis, pyruvate => valine / 2-oxobutanoate => isoleucine (module M00019, complete in this genome):
(1) Pyruvate => (S)-2-Acetolactate. (S)-2-Acetolactate + CO2 <=> 2 Pyruvate (R00226, EC 2.2.1.6). Catalysed by acetolactate synthase I/II/III large subunit: als (ACBT_0035), ilvI (ACBT_1201); acetolactate synthase I/III small subunit: ilvH (ACBT_1202).
(2) (S)-2-Acetolactate <=> 3-Hydroxy-3-methyl-2-oxobutanoic acid (R05071, EC 1.1.1.86). Catalysed by ketol-acid reductoisomerase: ilvC (ACBT_2003).
(3) 3-Hydroxy-3-methyl-2-oxobutanoic acid => (R)-2,3-Dihydroxy-3-methylbutanoate. (R)-2,3-Dihydroxy-3-methylbutanoate + NADP+ <=> 3-Hydroxy-3-methyl-2-oxobutanoic acid + NADPH + H+ (R04440, EC 1.1.1.86). Catalysed by ketol-acid reductoisomerase: ilvC.
- Alternative to steps 2-3: (S)-2-Acetolactate => (R)-2,3-Dihydroxy-3-methylbutanoate. (R)-2,3-Dihydroxy-3-methylbutanoate + NADP+ <=> (S)-2-Acetolactate + NADPH + H+ (R04439, EC 1.1.1.86). Catalysed by ketol-acid reductoisomerase: ilvC.
(4) (R)-2,3-Dihydroxy-3-methylbutanoate => 3-Methyl-2-oxobutanoic acid. (R)-2,3-Dihydroxy-3-methylbutanoate <=> 3-Methyl-2-oxobutanoic acid + H2O (R04441, EC 4.2.1.9). Catalysed by dihydroxy-acid dehydratase: ilvD (ACBT_0415).
(5) 3-Methyl-2-oxobutanoic acid <=> L-Valine. L-Valine + 2-Oxoglutarate <=> 3-Methyl-2-oxobutanoic acid + L-Glutamate (R01214, EC 2.6.1.42). Catalysed by branched-chain amino acid aminotransferase: ilvE (ACBT_2247).
(6) New starting compound: 2-Oxobutanoate => (S)-2-Aceto-2-hydroxybutanoate. Pyruvate + 2-Oxobutanoate <=> (S)-2-Aceto-2-hydroxybutanoate + CO2 (R08648, EC 2.2.1.6). Catalysed by acetolactate synthase I/II/III large subunit: als, ilvI; acetolactate synthase I/III small subunit: ilvH.
(7) (S)-2-Aceto-2-hydroxybutanoate <=> (R)-3-Hydroxy-3-methyl-2-oxopentanoate (R05069, EC 1.1.1.86). Catalysed by ketol-acid reductoisomerase: ilvC.
(8) (R)-3-Hydroxy-3-methyl-2-oxopentanoate => (R)-2,3-Dihydroxy-3-methylpentanoate. (R)-2,3-Dihydroxy-3-methylpentanoate + NADP+ <=> (R)-3-Hydroxy-3-methyl-2-oxopentanoate + NADPH + H+ (R05068, EC 1.1.1.86). Catalysed by ketol-acid reductoisomerase: ilvC.
(9) (R)-2,3-Dihydroxy-3-methylpentanoate => (S)-3-Methyl-2-oxopentanoic acid. (R)-2,3-Dihydroxy-3-methylpentanoate <=> (S)-3-Methyl-2-oxopentanoic acid + H2O (R05070, EC 4.2.1.9). Catalysed by dihydroxy-acid dehydratase: ilvD.
(10) (S)-3-Methyl-2-oxopentanoic acid <=> L-Isoleucine. L-Isoleucine + 2-Oxoglutarate <=> (S)-3-Methyl-2-oxopentanoic acid + L-Glutamate (R02199, EC 2.6.1.42). Catalysed by branched-chain amino acid aminotransferase: ilvE.

Methionine biosynthesis, aspartate => homoserine => methionine (module M00017, complete in this genome):
(1) L-Aspartate => 4-Phospho-L-aspartate. ATP + L-Aspartate <=> ADP + 4-Phospho-L-aspartate (R00480, EC 2.7.2.4). Catalysed by aspartate kinase: lysC (ACBT_1300).
(2) 4-Phospho-L-aspartate => L-Aspartate 4-semialdehyde. L-Aspartate 4-semialdehyde + Orthophosphate + NADP+ <=> 4-Phospho-L-aspartate + NADPH + H+ (R02291, EC 1.2.1.11). Catalysed by aspartate-semialdehyde dehydrogenase: asd (ACBT_0741).
(3) L-Aspartate 4-semialdehyde => L-Homoserine. L-Homoserine + NAD+ <=> L-Aspartate 4-semialdehyde + NADH + H+ (R01773, EC 1.1.1.3). Catalysed by homoserine dehydrogenase: hom (ACBT_2131). Alternatively: L-Homoserine + NADP+ <=> L-Aspartate 4-semialdehyde + NADPH + H+ (R01775, EC 1.1.1.3). Catalysed by homoserine dehydrogenase: hom.
(4) L-Homoserine => O-Succinyl-L-homoserine. Succinyl-CoA + L-Homoserine <=> CoA + O-Succinyl-L-homoserine (R01777, EC 2.3.1.46). Catalysed by homoserine O-acetyltransferase/O-succinyltransferase: metX (ACBT_1401).
(5) O-Succinyl-L-homoserine => L-Cystathionine. O-Succinyl-L-homoserine + L-Cysteine <=> L-Cystathionine + Succinate (R03260, EC 2.5.1.48). Catalysed by cystathionine gamma-synthase: ACBT_1791.
(6) From the product of step 3: L-Homoserine => O-Phospho-L-homoserine. ATP + L-Homoserine <=> ADP + O-Phospho-L-homoserine (R01771, EC 2.7.1.39). Catalysed by homoserine kinase: thrB (ACBT_1985).
(7) O-Phospho-L-homoserine => L-Cystathionine. Reaction R13363. No gene is listed for this step.
(8) L-Cystathionine => L-Homocysteine. L-Cystathionine + H2O <=> L-Homocysteine + Ammonia + Pyruvate (R01286, EC 4.4.1.13). Catalysed by cysteine-S-conjugate beta-lyase: metC (ACBT_1790); cysteine-S-conjugate beta-lyase: ACBT_1580.
(9) L-Homocysteine => L-Methionine. 5-Methyltetrahydrofolate + L-Homocysteine <=> Tetrahydrofolate + L-Methionine (R00946, EC 2.1.1.13). Catalysed by 5-methyltetrahydrofolate--homocysteine methyltransferase: metH (ACBT_2241). Alternatively: 5-Methyltetrahydropteroyltri-L-glutamate + L-Homocysteine <=> Tetrahydropteroyltri-L-glutamate + L-Methionine (R04405, EC 2.1.1.14). Catalysed by 5-methyltetrahydropteroyltriglutamate--homocysteine methyltransferase: metE (ACBT_0504).

Histidine biosynthesis, PRPP => histidine (module M00026, complete in this genome):
(1) 5-Phospho-alpha-D-ribose 1-diphosphate => 1-(5-Phospho-D-ribosyl)-ATP. 1-(5-Phospho-D-ribosyl)-ATP + Diphosphate <=> ATP + 5-Phospho-alpha-D-ribose 1-diphosphate (R01071, EC 2.4.2.17). Catalysed by ATP phosphoribosyltransferase: hisG(S) (ACBT_1884).
(2) 1-(5-Phospho-D-ribosyl)-ATP => Phosphoribosyl-AMP. 1-(5-Phospho-D-ribosyl)-ATP + H2O <=> Phosphoribosyl-AMP + Diphosphate (R04035, EC 3.6.1.31). Catalysed by phosphoribosyl-AMP cyclohydrolase / phosphoribosyl-ATP pyrophosphohydrolase: hisIE (ACBT_2250).
(3) Phosphoribosyl-AMP => 5-(5-Phospho-D-ribosylaminoformimino)-1-(5-phosphoribosyl)-imidazole-4-carboxamide. Phosphoribosyl-AMP + H2O <=> 5-(5-Phospho-D-ribosylaminoformimino)-1-(5-phosphoribosyl)-imidazole-4-carboxamide (R04037, EC 3.5.4.19). Catalysed by phosphoribosyl-AMP cyclohydrolase / phosphoribosyl-ATP pyrophosphohydrolase: hisIE.
(4) 5-(5-Phospho-D-ribosylaminoformimino)-1-(5-phosphoribosyl)-imidazole-4-carboxamide <=> N-(5'-Phospho-D-1'-ribulosylformimino)-5-amino-1-(5''-phospho-D-ribosyl)-4-imidazolecarboxamide (R04640, EC 5.3.1.16). Catalysed by phosphoribosylformimino-5-aminoimidazole carboxamide ribotide isomerase: hisA (ACBT_0817).
(5) N-(5'-Phospho-D-1'-ribulosylformimino)-5-amino-1-(5''-phospho-D-ribosyl)-4-imidazolecarboxamide => D-erythro-1-(Imidazol-4-yl)glycerol 3-phosphate. N-(5'-Phospho-D-1'-ribulosylformimino)-5-amino-1-(5''-phospho-D-ribosyl)-4-imidazolecarboxamide + L-Glutamine <=> D-erythro-1-(Imidazol-4-yl)glycerol 3-phosphate + 1-(5'-Phosphoribosyl)-5-amino-4-imidazolecarboxamide + L-Glutamate (R04558, EC 4.3.2.10). Catalysed by imidazole glycerol-phosphate synthase subunit HisF: hisF (ACBT_2271); imidazole glycerol-phosphate synthase subunit HisH: hisH (ACBT_0818).
(6) D-erythro-1-(Imidazol-4-yl)glycerol 3-phosphate => 3-(Imidazol-4-yl)-2-oxopropyl phosphate. D-erythro-1-(Imidazol-4-yl)glycerol 3-phosphate <=> 3-(Imidazol-4-yl)-2-oxopropyl phosphate + H2O (R03457, EC 4.2.1.19). Catalysed by imidazoleglycerol-phosphate dehydratase: hisB (ACBT_1515).
(7) 3-(Imidazol-4-yl)-2-oxopropyl phosphate => L-Histidinol phosphate. L-Histidinol phosphate + 2-Oxoglutarate <=> 3-(Imidazol-4-yl)-2-oxopropyl phosphate + L-Glutamate (R03243, EC 2.6.1.9). Catalysed by histidinol-phosphate aminotransferase: hisC (ACBT_0445).
(8) L-Histidinol phosphate => L-Histidinol. L-Histidinol phosphate + H2O <=> L-Histidinol + Orthophosphate (R03013, EC 3.1.3.15). Catalysed by histidinol-phosphatase (PHP family): hisJ (ACBT_0538).
(9) L-Histidinol => L-Histidinal. L-Histidinol + NAD+ <=> L-Histidinal + NADH + H+ (R03012, EC 1.1.1.23). Catalysed by histidinol dehydrogenase: hisD (ACBT_1852).
(10) L-Histidinal => L-Histidine. L-Histidinal + H2O + NAD+ <=> L-Histidine + NADH + H+ (R01163, EC 1.1.1.23). Catalysed by histidinol dehydrogenase: hisD.

Lysine biosynthesis, DAP dehydrogenase pathway, aspartate => lysine (module M00526, complete in this genome):
(1) L-Aspartate => 4-Phospho-L-aspartate. Reaction R00480 (lysC), as in step 1 of module M00017.
(2) 4-Phospho-L-aspartate => L-Aspartate 4-semialdehyde. Reaction R02291 (asd), as in step 2 of module M00017.
(3) L-Aspartate 4-semialdehyde => (2S,4S)-4-Hydroxy-2,3,4,5-tetrahydrodipicolinate. L-Aspartate 4-semialdehyde + Pyruvate <=> (2S,4S)-4-Hydroxy-2,3,4,5-tetrahydrodipicolinate + H2O (R10147, EC 4.3.3.7). Catalysed by 4-hydroxy-tetrahydrodipicolinate synthase: dapA (ACBT_1564).
(4) (2S,4S)-4-Hydroxy-2,3,4,5-tetrahydrodipicolinate => 2,3,4,5-Tetrahydrodipicolinate. 2,3,4,5-Tetrahydrodipicolinate + NAD+ + H2O <=> (2S,4S)-4-Hydroxy-2,3,4,5-tetrahydrodipicolinate + NADH + H+ (R04198, EC 1.17.1.8). Catalysed by 4-hydroxy-tetrahydrodipicolinate reductase: dapB (ACBT_0458). Alternatively: 2,3,4,5-Tetrahydrodipicolinate + NADP+ + H2O <=> (2S,4S)-4-Hydroxy-2,3,4,5-tetrahydrodipicolinate + NADPH + H+ (R04199, EC 1.17.1.8). Catalysed by 4-hydroxy-tetrahydrodipicolinate reductase: dapB.
(5) 2,3,4,5-Tetrahydrodipicolinate => L-2-Amino-6-oxoheptanedioate. L-2-Amino-6-oxoheptanedioate <=> 2,3,4,5-Tetrahydrodipicolinate + H2O (R04336). Non-enzymatic.
(6) L-2-Amino-6-oxoheptanedioate => meso-2,6-Diaminoheptanedioate. meso-2,6-Diaminoheptanedioate + NADP+ + H2O <=> L-2-Amino-6-oxoheptanedioate + Ammonia + NADPH + H+ (R02755, EC 1.4.1.16). Catalysed by diaminopimelate dehydrogenase: ddh (ACBT_1441).
(7) meso-2,6-Diaminoheptanedioate => L-Lysine. meso-2,6-Diaminoheptanedioate <=> L-Lysine + CO2 (R00451, EC 4.1.1.20). Catalysed by diaminopimelate decarboxylase: lysA (ACBT_0443).

Shikimate pathway, phosphoenolpyruvate + erythrose-4P => chorismate (module M00022, complete in this genome):
(1) Phosphoenolpyruvate + D-Erythrose 4-phosphate => 2-Dehydro-3-deoxy-D-arabino-heptonate 7-phosphate. Phosphoenolpyruvate + D-Erythrose 4-phosphate + H2O <=> 2-Dehydro-3-deoxy-D-arabino-heptonate 7-phosphate + Orthophosphate (R01826, EC 2.5.1.54). Catalysed by 3-deoxy-7-phosphoheptulonate synthase: aroG (ACBT_2013).
(2) 2-Dehydro-3-deoxy-D-arabino-heptonate 7-phosphate => 3-Dehydroquinate. 2-Dehydro-3-deoxy-D-arabino-heptonate 7-phosphate <=> 3-Dehydroquinate + Orthophosphate (R03083, EC 4.2.3.4). Catalysed by 3-dehydroquinate synthase: aroB (ACBT_1293).
(3) 3-Dehydroquinate => 3-Dehydroshikimate. 3-Dehydroquinate <=> 3-Dehydroshikimate + H2O (R03084, EC 4.2.1.10). Catalysed by 3-dehydroquinate dehydratase II: aroD (ACBT_0829).
(4) 3-Dehydroshikimate => Shikimate. Shikimate + NADP+ <=> 3-Dehydroshikimate + NADPH + H+ (R02413, EC 1.1.1.25). Catalysed by shikimate dehydrogenase: aroE (ACBT_1432).
(5) Shikimate => Shikimate 3-phosphate. ATP + Shikimate <=> ADP + Shikimate 3-phosphate (R02412, EC 2.7.1.71). Catalysed by shikimate kinase: aroK (ACBT_1853).
(6) Shikimate 3-phosphate => 5-O-(1-Carboxyvinyl)-3-phosphoshikimate. Phosphoenolpyruvate + Shikimate 3-phosphate <=> Orthophosphate + 5-O-(1-Carboxyvinyl)-3-phosphoshikimate (R03460, EC 2.5.1.19). Catalysed by 3-phosphoshikimate 1-carboxyvinyltransferase: aroA (ACBT_0481).
(7) 5-O-(1-Carboxyvinyl)-3-phosphoshikimate => Chorismate. 5-O-(1-Carboxyvinyl)-3-phosphoshikimate <=> Chorismate + Orthophosphate (R01714, EC 4.2.3.5). Catalysed by chorismate synthase: aroC (ACBT_1755).

Tryptophan biosynthesis, chorismate => tryptophan (module M00023, complete in this genome):
(1) Chorismate => Anthranilate. Chorismate + Ammonia <=> Anthranilate + Pyruvate + H2O (R00985, EC 4.1.3.27). Catalysed by anthranilate synthase component I: trpE (ACBT_1659); anthranilate synthase component II: trpG (ACBT_0522). Alternatively: Chorismate + L-Glutamine <=> Anthranilate + Pyruvate + L-Glutamate (R00986, EC 4.1.3.27). Catalysed by anthranilate synthase component I: trpE; anthranilate synthase component II: trpG.
(2) Anthranilate => N-(5-Phospho-D-ribosyl)anthranilate. N-(5-Phospho-D-ribosyl)anthranilate + Diphosphate <=> Anthranilate + 5-Phospho-alpha-D-ribose 1-diphosphate (R01073, EC 2.4.2.18). Catalysed by anthranilate phosphoribosyltransferase: trpD (ACBT_1233).
(3) N-(5-Phospho-D-ribosyl)anthranilate <=> 1-(2-Carboxyphenylamino)-1-deoxy-D-ribulose 5-phosphate (R03509, EC 5.3.1.24). Catalysed by phosphoribosylanthranilate isomerase: trpF (ACBT_1451).
(4) 1-(2-Carboxyphenylamino)-1-deoxy-D-ribulose 5-phosphate => Indoleglycerol phosphate. 1-(2-Carboxyphenylamino)-1-deoxy-D-ribulose 5-phosphate <=> Indoleglycerol phosphate + CO2 + H2O (R03508, EC 4.1.1.48). Catalysed by indole-3-glycerol phosphate synthase: trpC (ACBT_1571).
(5) Indoleglycerol phosphate => L-Tryptophan. L-Serine + Indoleglycerol phosphate <=> L-Tryptophan + D-Glyceraldehyde 3-phosphate + H2O (R02722, EC 4.2.1.20). Catalysed by tryptophan synthase alpha chain: trpA (ACBT_0782); tryptophan synthase beta chain: trpB1 (ACBT_1649), trpB2 (ACBT_2322).

Glycolysis, core module involving three-carbon compounds (module M00002, complete in this genome):
(1) Glycerone phosphate <=> D-Glyceraldehyde 3-phosphate. D-Glyceraldehyde 3-phosphate <=> Glycerone phosphate (R01015, EC 5.3.1.1). Catalysed by triosephosphate isomerase (TIM): tpiA (ACBT_0441).
(2) D-Glyceraldehyde 3-phosphate <=> 3-Phospho-D-glyceroyl phosphate. D-Glyceraldehyde 3-phosphate + Orthophosphate + NAD+ <=> 3-Phospho-D-glyceroyl phosphate + NADH + H+ (R01061, EC 1.2.1.12). Catalysed by glyceraldehyde 3-phosphate dehydrogenase (phosphorylating): gapA (ACBT_0439), ACBT_2130.
(3) 3-Phospho-D-glyceroyl phosphate <=> 3-Phospho-D-glycerate. ATP + 3-Phospho-D-glycerate <=> ADP + 3-Phospho-D-glyceroyl phosphate (R01512, EC 2.7.2.3). Catalysed by phosphoglycerate kinase: pgk (ACBT_0440).
(4) 3-Phospho-D-glycerate <=> 2-Phospho-D-glycerate. 2-Phospho-D-glycerate <=> 3-Phospho-D-glycerate (R01518, EC 5.4.2.12). Catalysed by 2,3-bisphosphoglycerate-independent phosphoglycerate mutase: pgm (ACBT_0542).
(5) 2-Phospho-D-glycerate <=> Phosphoenolpyruvate. 2-Phospho-D-glycerate <=> Phosphoenolpyruvate + H2O (R00658, EC 4.2.1.11). Catalysed by enolase 1/2/3: eno (ACBT_0340).
(6) Phosphoenolpyruvate => Pyruvate. ATP + Pyruvate <=> ADP + Phosphoenolpyruvate (R00200, EC 2.7.1.40). Catalysed by pyruvate kinase: pykF (ACBT_1965).

Ornithine biosynthesis, glutamate => ornithine (module M00028, complete in this genome):
(1) L-Glutamate => N-Acetyl-L-glutamate. Acetyl-CoA + L-Glutamate <=> CoA + N-Acetyl-L-glutamate (R00259, EC 2.3.1.1). Catalysed by amino-acid N-acetyltransferase: ACBT_1510; glutamate N-acetyltransferase / amino-acid N-acetyltransferase: argJ (ACBT_0738).
(2) N-Acetyl-L-glutamate => N-Acetyl-L-glutamate 5-phosphate. ATP + N-Acetyl-L-glutamate <=> ADP + N-Acetyl-L-glutamate 5-phosphate (R02649, EC 2.7.2.8). Catalysed by acetylglutamate kinase: argB (ACBT_0499).
(3) N-Acetyl-L-glutamate 5-phosphate => N-Acetyl-L-glutamate 5-semialdehyde. N-Acetyl-L-glutamate 5-semialdehyde + Orthophosphate + NADP+ <=> N-Acetyl-L-glutamate 5-phosphate + NADPH + H+ (R03443, EC 1.2.1.38). Catalysed by N-acetyl-gamma-glutamyl-phosphate reductase: argCII (ACBT_1151).
(4) N-Acetyl-L-glutamate 5-semialdehyde => N-Acetylornithine. N-Acetylornithine + 2-Oxoglutarate <=> N-Acetyl-L-glutamate 5-semialdehyde + L-Glutamate (R02283, EC 2.6.1.11). Catalysed by acetylornithine/N-succinyldiaminopimelate aminotransferase: argD (ACBT_1976).
(5) N-Acetylornithine => L-Ornithine. N-Acetylornithine + L-Glutamate <=> L-Ornithine + N-Acetyl-L-glutamate (R02282, EC 2.3.1.35). Catalysed by glutamate N-acetyltransferase / amino-acid N-acetyltransferase: argJ.

Pentose phosphate pathway, non-oxidative phase, fructose-6P => ribose-5P (module M00007, complete in this genome):
(1) D-Fructose 6-phosphate + D-Glyceraldehyde 3-phosphate <=> D-Erythrose 4-phosphate + D-Xylulose 5-phosphate (R01067, EC 2.2.1.1). Catalysed by transketolase: tkt (ACBT_2046).
(2) D-Erythrose 4-phosphate + D-Fructose 6-phosphate <=> Sedoheptulose 7-phosphate + D-Glyceraldehyde 3-phosphate. Sedoheptulose 7-phosphate + D-Glyceraldehyde 3-phosphate <=> D-Erythrose 4-phosphate + D-Fructose 6-phosphate (R08575, EC 2.2.1.2). Catalysed by transaldolase: tal (ACBT_2014).
(3) Sedoheptulose 7-phosphate + D-Glyceraldehyde 3-phosphate <=> D-Ribose 5-phosphate + D-Xylulose 5-phosphate (R01641, EC 2.2.1.1). Catalysed by transketolase: tkt.
(4) D-Xylulose 5-phosphate <=> D-Ribulose 5-phosphate. D-Ribulose 5-phosphate <=> D-Xylulose 5-phosphate (R01529, EC 5.1.3.1). Catalysed by ribulose-phosphate 3-epimerase: rpe (ACBT_1452).
(5) D-Ribulose 5-phosphate <=> D-Ribose 5-phosphate. D-Ribose 5-phosphate <=> D-Ribulose 5-phosphate (R01056, EC 5.3.1.6). Catalysed by ribose 5-phosphate isomerase B: rpiB (ACBT_1675).

Citrate cycle, first carbon oxidation, oxaloacetate => 2-oxoglutarate (module M00010, complete in this genome):
(1) Oxaloacetate + Acetyl-CoA => Citrate. Citrate + CoA <=> Acetyl-CoA + H2O + Oxaloacetate (R00351, EC 2.3.3.1, 2.3.3.5). Catalysed by citrate synthase: gltA (ACBT_1895); 2-methylcitrate synthase: prpC (ACBT_1918).
(2) Citrate => Isocitrate. Citrate <=> cis-Aconitate + H2O (R01325, EC 4.2.1.3). Catalysed by aconitate hydratase 2 / 2-methylisocitrate dehydratase: acnB (ACBT_1085). Then: Isocitrate <=> cis-Aconitate + H2O (R01900, EC 4.2.1.3). Catalysed by aconitate hydratase 2 / 2-methylisocitrate dehydratase: acnB. Alternatively: Citrate <=> Isocitrate (R01324, EC 4.2.1.3). Catalysed by aconitate hydratase 2 / 2-methylisocitrate dehydratase: acnB.
(3) Isocitrate => 2-Oxoglutarate. Isocitrate + NADP+ <=> Oxalosuccinate + NADPH + H+ (R01899, EC 1.1.1.42). Catalysed by isocitrate dehydrogenase: icd (ACBT_1342). Then: Oxalosuccinate <=> 2-Oxoglutarate + CO2 (R00268, EC 1.1.1.42). Catalysed by isocitrate dehydrogenase: icd. Alternatively: Isocitrate + NADP+ <=> 2-Oxoglutarate + CO2 + NADPH + H+ (R00267, EC 1.1.1.42). Catalysed by isocitrate dehydrogenase: icd.

Proline biosynthesis, glutamate => proline (module M00015, complete in this genome):
(1) L-Glutamate => L-Glutamyl 5-phosphate. ATP + L-Glutamate <=> ADP + L-Glutamyl 5-phosphate (R00239, EC 2.7.2.11). Catalysed by glutamate 5-kinase: proB (ACBT_1748).
(2) L-Glutamyl 5-phosphate => L-Glutamate 5-semialdehyde. L-Glutamate 5-semialdehyde + Orthophosphate + NADP+ <=> L-Glutamyl 5-phosphate + NADPH + H+ (R03313, EC 1.2.1.41). Catalysed by glutamate-5-semialdehyde dehydrogenase: proA (ACBT_1809).
(3) L-Glutamate 5-semialdehyde => (S)-1-Pyrroline-5-carboxylate. L-Glutamate 5-semialdehyde <=> (S)-1-Pyrroline-5-carboxylate + H2O (R03314). Non-enzymatic.
(4) (S)-1-Pyrroline-5-carboxylate => L-Proline. L-Proline + NADP+ <=> (S)-1-Pyrroline-5-carboxylate + NADPH + H+ (R01251, EC 1.5.1.2). Catalysed by pyrroline-5-carboxylate reductase: proC (ACBT_1710).

Arginine biosynthesis, ornithine => arginine (module M00844, complete in this genome):
(1) Carbamoyl phosphate + L-Ornithine => L-Citrulline. Carbamoyl phosphate + L-Ornithine <=> Orthophosphate + L-Citrulline (R01398, EC 2.1.3.3). Catalysed by ornithine carbamoyltransferase: argF (ACBT_1357).
(2) L-Citrulline + L-Aspartate => N-(L-Arginino)succinate. ATP + L-Citrulline + L-Aspartate <=> AMP + Diphosphate + N-(L-Arginino)succinate (R01954, EC 6.3.4.5). Catalysed by argininosuccinate synthase: argG (ACBT_1235).
(3) N-(L-Arginino)succinate => L-Arginine + Fumarate. N-(L-Arginino)succinate <=> Fumarate + L-Arginine (R01086, EC 4.3.2.1). Catalysed by argininosuccinate lyase: argH (ACBT_1691).

Cysteine biosynthesis, serine => cysteine (module M00021, complete in this genome):
(1) L-Serine => O-Acetyl-L-serine. L-Serine + Acetyl-CoA <=> O-Acetyl-L-serine + CoA (R00586, EC 2.3.1.30). Catalysed by serine O-acetyltransferase: cysE1 (ACBT_0226), cysE2 (ACBT_1529).
(2) O-Acetyl-L-serine + Hydrogen sulfide => L-Cysteine. O-Acetyl-L-serine + Hydrogen sulfide <=> L-Cysteine + Acetate (R00897, EC 2.5.1.47). Catalysed by cysteine synthase: cysK1 (ACBT_0021), cysK2 (ACBT_0224).

Lysine biosynthesis, succinyl-DAP pathway, aspartate => lysine (module M00016, partly present):
(1) L-Aspartate => 4-Phospho-L-aspartate. Reaction R00480 (lysC), as in step 1 of module M00017.
(2) 4-Phospho-L-aspartate => L-Aspartate 4-semialdehyde. Reaction R02291 (asd), as in step 2 of module M00017.
(3) L-Aspartate 4-semialdehyde => (2S,4S)-4-Hydroxy-2,3,4,5-tetrahydrodipicolinate. Reaction R10147 (dapA), as in step 3 of module M00526.
(4) (2S,4S)-4-Hydroxy-2,3,4,5-tetrahydrodipicolinate => 2,3,4,5-Tetrahydrodipicolinate. Reaction R04198 (dapB), as in step 4 of module M00526. Alternatively: Reaction R04199 (dapB), as in step 4 of module M00526.
(5) 2,3,4,5-Tetrahydrodipicolinate => N-Succinyl-2-L-amino-6-oxoheptanedioate. Succinyl-CoA + 2,3,4,5-Tetrahydrodipicolinate + H2O <=> CoA + N-Succinyl-2-L-amino-6-oxoheptanedioate (R04365, EC 2.3.1.117). Catalysed by 2,3,4,5-tetrahydropyridine-2,6-dicarboxylate N-succinyltransferase: ACBT_1060.
(6) N-Succinyl-2-L-amino-6-oxoheptanedioate => N-Succinyl-LL-2,6-diaminoheptanedioate. N-Succinyl-LL-2,6-diaminoheptanedioate + 2-Oxoglutarate <=> N-Succinyl-2-L-amino-6-oxoheptanedioate + L-Glutamate (R04475, EC 2.6.1.17). Catalysed by acetylornithine/N-succinyldiaminopimelate aminotransferase: argD.
(7) N-Succinyl-LL-2,6-diaminoheptanedioate => LL-2,6-Diaminoheptanedioate. Reaction R02734. No gene is listed for this step.
(8) LL-2,6-Diaminoheptanedioate => meso-2,6-Diaminoheptanedioate. Reaction R02735. No gene is listed for this step.
(9) meso-2,6-Diaminoheptanedioate => L-Lysine. Reaction R00451 (lysA), as in step 7 of module M00526.

Tyrosine biosynthesis, chorismate => HPP => tyrosine (module M00025, partly present):
(1) Chorismate <=> Prephenate (R01715, EC 5.4.99.5). Catalysed by chorismate mutase / prephenate dehydratase: ACBT_0251, pheA (ACBT_0444).
(2) Prephenate => 3-(4-Hydroxyphenyl)pyruvate. Prephenate + NAD+ <=> 3-(4-Hydroxyphenyl)pyruvate + CO2 + NADH + H+ (R01728, EC 1.3.1.12). Catalysed by prephenate dehydrogenase: tyrA (ACBT_1312).
(3) 3-(4-Hydroxyphenyl)pyruvate => L-Tyrosine. L-Tyrosine + 2-Oxoglutarate <=> 3-(4-Hydroxyphenyl)pyruvate + L-Glutamate (R00734, EC 2.6.1.1, 2.6.1.9). Catalysed by aspartate aminotransferase: aspB (ACBT_1087); histidinol-phosphate aminotransferase: hisC.

Isoleucine biosynthesis, pyruvate => 2-oxobutanoate (module M00535, partly present):
(1) Pyruvate => (R)-2-Methylmalate. Reaction R07399. No gene is listed for this step.
(2) (R)-2-Methylmalate => 2-Methylmaleate. (R)-2-Methylmalate <=> 2-Methylmaleate + H2O (R03896, EC 4.2.1.35). Catalysed by 3-isopropylmalate/(R)-2-methylmalate dehydratase large subunit: leuC (ACBT_2090); 3-isopropylmalate/(R)-2-methylmalate dehydratase small subunit: leuD (ACBT_1103).
(3) 2-Methylmaleate => D-erythro-3-Methylmalate. 2-Methylmaleate + H2O <=> D-erythro-3-Methylmalate (R03898, EC 4.2.1.35). Catalysed by 3-isopropylmalate/(R)-2-methylmalate dehydratase large subunit: leuC; 3-isopropylmalate/(R)-2-methylmalate dehydratase small subunit: leuD.
(4) D-erythro-3-Methylmalate => 2-Oxobutanoate. 2-Oxobutanoate + CO2 + NADH + H+ <=> D-erythro-3-Methylmalate + NAD+ (R00994, EC 1.1.1.85). Catalysed by 3-isopropylmalate dehydrogenase: ACBT_0284, leuB (ACBT_1104).

Serine biosynthesis, glycerate-3P => serine (module M00020, partly present):
(1) 3-Phospho-D-glycerate <=> 3-Phosphonooxypyruvate. 3-Phospho-D-glycerate + NAD+ <=> 3-Phosphonooxypyruvate + NADH + H+ (R01513, EC 1.1.1.95). Catalysed by D-3-phosphoglycerate dehydrogenase / 2-oxoglutarate reductase: serA (ACBT_0478).
(2) 3-Phosphonooxypyruvate <=> O-Phospho-L-serine. Reaction R04173. No gene is listed for this step.
(3) O-Phospho-L-serine => L-Serine. O-Phospho-L-serine + H2O <=> L-Serine + Orthophosphate (R00582, EC 3.1.3.3). Catalysed by phosphoserine phosphatase: serB (ACBT_2015).

Further reactions:
- L-Threonine => 2-Oxobutanoate. L-Threonine <=> 2-Oxobutanoate + Ammonia (R00996, EC 4.3.1.19). Catalysed by threonine dehydratase: ilvA (ACBT_0503).
- L-Methionine => S-Adenosyl-L-methionine. Orthophosphate + Diphosphate + S-Adenosyl-L-methionine <=> ATP + L-Methionine + H2O (R00177, EC 2.5.1.6). Catalysed by S-adenosylmethionine synthetase: metK (ACBT_0771).
- S-Ribosyl-L-homocysteine => L-Homocysteine. S-Ribosyl-L-homocysteine <=> (S)-4,5-Dihydroxypentane-2,3-dione + L-Homocysteine (R01291, EC 4.4.1.21). Catalysed by S-ribosylhomocysteine lyase: luxS (ACBT_2116).
- O-Phospho-L-homoserine => L-Threonine. O-Phospho-L-homoserine + H2O <=> L-Threonine + Orthophosphate (R01466, EC 4.2.3.1). Catalysed by threonine synthase: ACBT_0235, thrC (ACBT_0498).
- D-Fructose 1,6-bisphosphate <=> D-Glyceraldehyde 3-phosphate. D-Fructose 1,6-bisphosphate <=> Glycerone phosphate + D-Glyceraldehyde 3-phosphate (R01068, EC 4.1.2.13). Catalysed by fructose-bisphosphate aldolase, class II: fbaA (ACBT_1857).
- Prephenate => Phenylpyruvate. Prephenate <=> Phenylpyruvate + H2O + CO2 (R01373, EC 4.2.1.51). Catalysed by chorismate mutase / prephenate dehydratase: ACBT_0251, pheA.
- Phenylpyruvate => L-Phenylalanine. L-Phenylalanine + 2-Oxoglutarate <=> Phenylpyruvate + L-Glutamate (R00694, EC 2.6.1.1, 2.6.1.9). Catalysed by aspartate aminotransferase: aspB; histidinol-phosphate aminotransferase: hisC.
- L-Arogenate => L-Phenylalanine. L-Arogenate <=> L-Phenylalanine + H2O + CO2 (R00691, EC 4.2.1.51). Catalysed by chorismate mutase / prephenate dehydratase: ACBT_0251, pheA.
- D-Ribose 5-phosphate => 5-Phospho-alpha-D-ribose 1-diphosphate. ATP + D-Ribose 5-phosphate <=> AMP + 5-Phospho-alpha-D-ribose 1-diphosphate (R01049, EC 2.7.6.1). Catalysed by ribose-phosphate pyrophosphokinase: prs (ACBT_0823).
- Pyruvate => Oxaloacetate. ATP + Pyruvate + HCO3- <=> ADP + Orthophosphate + Oxaloacetate (R00344, EC 6.4.1.1). Catalysed by pyruvate carboxylase subunit A: pycA (ACBT_1701); pyruvate carboxylase subunit B: ACBT_2062.
- 3-Methyl-2-oxobutanoic acid => alpha-Isopropylmalate. alpha-Isopropylmalate + CoA <=> Acetyl-CoA + 3-Methyl-2-oxobutanoic acid + H2O (R01213, EC 2.3.3.13). Catalysed by 2-isopropylmalate synthase: leuA (ACBT_0811).
- alpha-Isopropylmalate => (2R,3S)-3-Isopropylmalate. (2R,3S)-3-Isopropylmalate <=> alpha-Isopropylmalate (R10170, EC 4.2.1.33). Catalysed by 3-isopropylmalate/(R)-2-methylmalate dehydratase large subunit: leuC; 3-isopropylmalate/(R)-2-methylmalate dehydratase small subunit: leuD.
- (2R,3S)-3-Isopropylmalate => 4-Methyl-2-oxopentanoate. (2R,3S)-3-Isopropylmalate + NAD+ <=> 4-Methyl-2-oxopentanoate + CO2 + NADH + H+ (R10052, EC 1.1.1.85). Catalysed by 3-isopropylmalate dehydrogenase: ACBT_0284, leuB.
- L-Aspartate <=> Oxaloacetate. L-Aspartate + 2-Oxoglutarate <=> Oxaloacetate + L-Glutamate (R00355, EC 2.6.1.1). Catalysed by aspartate aminotransferase: aspB.
- L-Aspartate => L-Asparagine. ATP + L-Aspartate + L-Glutamine + H2O <=> AMP + Diphosphate + L-Asparagine + L-Glutamate (R00578, EC 6.3.5.4). Catalysed by asparagine synthase (glutamine-hydrolysing): asnBII (ACBT_2152), asnB (ACBT_2280).
- L-Glutamate => L-Glutamine. ATP + L-Glutamate + Ammonia <=> ADP + Orthophosphate + L-Glutamine (R00253, EC 6.3.1.2). Catalysed by glutamine synthetase: glnA (ACBT_0539).
- Glycine <=> L-Serine. 5,10-Methylenetetrahydrofolate + Glycine + H2O <=> Tetrahydrofolate + L-Serine (R00945, EC 2.1.2.1). Catalysed by glycine hydroxymethyltransferase: glyA1 (ACBT_1066), glyA2 (ACBT_1657).
- L-Serine => Pyruvate. L-Serine <=> Pyruvate + Ammonia (R00220, EC 4.3.1.19). Catalysed by threonine dehydratase: ilvA.
- (S)-1-Pyrroline-5-carboxylate => L-Proline. L-Proline + NAD+ <=> (S)-1-Pyrroline-5-carboxylate + NADH + H+ (R01248, EC 1.5.1.2). Catalysed by pyrroline-5-carboxylate reductase: proC.
- O-Phospho-L-serine => L-Cysteine. O-Phospho-L-serine + Hydrogen sulfide <=> L-Cysteine + Orthophosphate (R07274, EC 2.5.1.47). Catalysed by cysteine synthase: cysK1, cysK2.
- L-Histidinol => L-Histidine. L-Histidinol + 2 NAD+ + H2O <=> L-Histidine + 2 NADH + 2 H+ (R01158, EC 1.1.1.23). Catalysed by histidinol dehydrogenase: hisD.
- L-Leucine <=> 4-Methyl-2-oxopentanoate. L-Leucine + 2-Oxoglutarate <=> 4-Methyl-2-oxopentanoate + L-Glutamate (R01090, EC 2.6.1.42). Catalysed by branched-chain amino acid aminotransferase: ilvE.

Modules complete in this genome:
- Lysine biosynthesis, DAP dehydrogenase pathway, aspartate => lysine (M00526)
- Valine/isoleucine biosynthesis, pyruvate => valine / 2-oxobutanoate => isoleucine (M00019)
- Cysteine biosynthesis, serine => cysteine (M00021)
- Shikimate pathway, phosphoenolpyruvate + erythrose-4P => chorismate (M00022)
- Tryptophan biosynthesis, chorismate => tryptophan (M00023)
- Histidine biosynthesis, PRPP => histidine (M00026)
- Ornithine biosynthesis, glutamate => ornithine (M00028)
- Citrate cycle, first carbon oxidation, oxaloacetate => 2-oxoglutarate (M00010)
- Glycolysis, core module involving three-carbon compounds (M00002)
- PRPP biosynthesis, ribose-5P => PRPP (M00005)
- Pentose phosphate pathway, non-oxidative phase, fructose-6P => ribose-5P (M00007)
- Proline biosynthesis, glutamate => proline (M00015)
- Methionine biosynthesis, aspartate => homoserine => methionine (M00017)
- Threonine biosynthesis, aspartate => homoserine => threonine (M00018)
- Isoleucine biosynthesis, threonine => 2-oxobutanoate => isoleucine (M00570)
- Leucine biosynthesis, 2-oxoisovalerate => 2-oxoisocaproate (M00432)
- Arginine biosynthesis, ornithine => arginine (M00844)
